Sphingolipid metabolism in Saccharomyces cerevisiae S288C
Subsystem of The Consensus Genome-Scale Metabolic Model of Yeast (hongzhonglu/digital_cell_course), a genome-scale metabolic model of Saccharomyces cerevisiae S288C. It holds 8 reactions and 3 genes.

1. ceramide-1 hydroxylase (24C), EC 1.-.-.-
   ceramide-1 (C24) + H+ + NADPH + oxygen -> ceramide-2' (C24) + H2O + NADP(+)  (endoplasmic reticulum)
   Genes: SCS7
   Evidence: PMID 18296751, 9368039
   MetaNetX MNXR126668

2. ceramide-1 hydroxylase (26C), EC 1.-.-.-
   ceramide-1 (C26) + H+ + NADPH + oxygen -> ceramide-2' (C26) + H2O + NADP(+)  (endoplasmic reticulum)
   Genes: SCS7
   Evidence: PMID 18296751, 9368039
   MetaNetX MNXR126662

3. ceramide-3 synthase (24C), EC 1.-.-.-
   ceramide-2 (C24) + H+ + NADPH + oxygen -> ceramide-3 (C24) + H2O + NADP(+)  (endoplasmic reticulum)
   Genes: SCS7
   Evidence: PMID 18296751, 9368039
   MetaNetX MNXR126670

4. ceramide-4 synthase (24C), EC 1.-.-.-
   ceramide-3 (C24) + H+ + NADPH + oxygen -> ceramide-4 (C24) + H2O + NADP(+)  (endoplasmic reticulum)
   Genes: SCS7
   Evidence: PMID 18296751, 9368039
   MetaNetX MNXR126672

5. ceramide-3 synthase (26C), EC 1.-.-.-
   ceramide-2 (C26) + H+ + NADPH + oxygen -> ceramide-3 (C26) + H2O + NADP(+)  (endoplasmic reticulum)
   Genes: SCS7
   Evidence: PMID 18296751, 9368039
   MetaNetX MNXR126669

6. ceramide-4 synthase (26C), EC 1.-.-.-
   ceramide-3 (C26) + H+ + NADPH + oxygen -> ceramide-4 (C26) + H2O + NADP(+)  (endoplasmic reticulum)
   Genes: SCS7
   Evidence: PMID 18296751, 9368039
   MetaNetX MNXR126671

7. sphingolipid long chain base kinase (phytosphingosine), EC 2.7.1.91
   ATP + phytosphingosine -> ADP + H+ + phytosphingosine 1-phosphate  (endoplasmic reticulum)
   Genes: LCB5 or LCB4
   Evidence: PMID 18296751, 9677363
   MetaNetX MNXR104440

8. sphingolipid long chain base kinase (sphinganine), EC 2.7.1.91
   ATP + sphinganine -> ADP + H+ + sphinganine 1-phosphate  (endoplasmic reticulum)
   Genes: LCB5 or LCB4
   Evidence: PMID 18296751, 9677363
   KEGG R02976; MetaNetX MNXR104439